metaCycRxns (SysBioChalmers/RAVEN): TCA cycle III (animals)
Organism: an organism or community that the file does not name
11 reactions.

1. (S)-Malate hydro-lyase, EC 4.2.1.2
   L-Malate <=> Fumarate + H2O

2. (S)-malate:NAD+ oxidoreductase, EC 1.1.1.37
   L-Malate + NAD <=> NADH + Oxaloacetate + H+

3. Citrate oxaloacetate-lyase ((pro-3S)-CH2COO- -> acetyl-CoA), EC 2.3.3.16, 2.3.3.1
   Acetyl-CoA + Oxaloacetate + H2O => Citrate + CoA + H+

4. citrate hydro-lyase
   Citrate <=> cis-Aconitate + H2O

5. cis-aconitate hydratase
   cis-Aconitate + H2O <=> D-threo-Isocitric acid

6. Beta-ketoglutaric-isocitric carboxylase, EC 1.1.1.286, 1.1.1.41
   NAD + D-threo-Isocitric acid => 2-Oxoglutarate + CO2 + NADH

7. 2-ketoglutarate dehydrogenase, EC 1.2.4.2
   2-Oxoglutarate + Oxo-glutarate-dehydrogenase-lipoyl + H+ => CO2 + Oxo-glutarate-dehydro-suc-DH-lipoyl

8. dihydrolipoamide S-succinyltransferase, EC 2.3.1.61
   Oxo-glutarate-dehydrogenase-DH-lipoyl + Succinyl-CoA <=> CoA + Oxo-glutarate-dehydro-suc-DH-lipoyl

9. succinate dehydrogenase (irreversible), EC 1.3.5.1
   Succinate + UQ => Fumarate + UQH2

10. Succinate:CoA ligase (GDP-forming), EC 6.2.1.4
   CoA + GTP + Succinate <=> GDP + Phosphate + Succinyl-CoA

11. Succinate:CoA ligase (ADP-forming), EC 6.2.1.5
   ATP + CoA + Succinate <=> ADP + Phosphate + Succinyl-CoA